Fatty acid synthesis in an organism or community that the file does not name
Subsystem of SRR9206479.asm1 (Gibbons-Lab/2021_microbiome_course_data), a genome-scale metabolic model of an organism or community that the file does not name. It holds 4 reactions and 6 genes.
The model file names no subsystems; reactions are grouped by the subsystem or pathway that their identifiers have in BiGG, VMH, KEGG or MetaCyc, so a group may be only a fragment of its pathway.

1. Fatty acid biosynthesis (n-C14:1)
   Dodecanoyl-ACP (n-C12:0ACP) + 2 H+ + Malonyl-[acyl-carrier protein] + Nicotinamide adenine dinucleotide phosphate - reduced => Acyl carrier protein + CO2 + H2O + Nicotinamide adenine dinucleotide phosphate + Cis-tetradec-7-enoyl-[acyl-carrier protein] (n-C14:1)  (cytosol)
   Genes: (k141_17_8 and k141_35_13 and k141_54_83) or (k141_17_8 and k141_35_13 and k141_47_57 and k141_54_83)

2. B-ketoacyl synthetase (octadecanoate), EC 2.3.1.41
   Acetyl-CoA + 23 H+ + 8 Malonyl CoA + 16 Nicotinamide adenine dinucleotide phosphate - reduced => 8 CO2 + 9 Coenzyme A + 7 H2O + 16 Nicotinamide adenine dinucleotide phosphate + Octadecanoate (n-C18:0)  (cytosol)
   Genes: (k141_17_8 and k141_47_57 and k141_54_83 and k141_58_33) or (k141_17_8 and k141_29_65 and k141_47_57 and k141_54_83 and k141_58_33)

3. B-ketoacyl synthetase (n-C18:1)
   Acetyl-CoA + 22 H+ + 8 Malonyl CoA + 15 Nicotinamide adenine dinucleotide phosphate - reduced => 8 CO2 + 9 Coenzyme A + 7 H2O + 15 Nicotinamide adenine dinucleotide phosphate + Octadecenoate (n-C18:1)  (cytosol)
   Genes: (k141_17_8 and k141_47_57 and k141_54_83 and k141_58_33) or (k141_17_8 and k141_29_65 and k141_47_57 and k141_54_83 and k141_58_33)

4. B-ketoacyl synthetase (n-C16:1)
   Acetyl-CoA + 19 H+ + 7 Malonyl CoA + 13 Nicotinamide adenine dinucleotide phosphate - reduced => 7 CO2 + 8 Coenzyme A + 6 H2O + Hexadecenoate (n-C16:1) + 13 Nicotinamide adenine dinucleotide phosphate  (cytosol)
   Genes: (k141_17_8 and k141_47_57 and k141_54_83 and k141_58_33) or (k141_17_8 and k141_29_65 and k141_47_57 and k141_54_83 and k141_58_33)

Genes: k141_17_8, k141_35_13, k141_54_83, k141_47_57, k141_58_33, k141_29_65